One subsystem of KBase model GCF_000012385.1, a genome-scale metabolic model of Rickettsia bellii RML369-C: 28 reactions and 6 genes.
The model file names no subsystems; reactions are grouped by the subsystem or pathway that their identifiers have in BiGG, VMH, KEGG or MetaCyc, so a group may be only a fragment of its pathway.

1. biotin-carboxyl-carrier-protein:carbon-dioxide ligase (ADP-forming), EC 6.3.4.14
   ATP + H2CO3 + Holo-[carboxylase] <=> ADP + Phosphate + H+ + Carboxybiotin-carboxyl-carrier protein  (cytosol)
   Genes: RBE_RS02435

2. Dodecanoyl-[acyl-carrier protein]:malonyl-CoA C-acyltransferase(decarboxylating, oxoacyl- and enoyl-reducing), EC 1.3.1.9, 2.3.1.86
   NADH + 2 H+ + (2E)-Dodecenoyl-[acp] => NAD + Dodecanoyl-ACP  (cytosol)
   Genes: RBE_RS06510

3. dodecanoyl-[acyl-carrier-protein]:malonyl-[acyl-carrier-protein] C-acyltransferase (decarboxylating), EC 2.3.1.179, 2.3.1.180, 2.3.1.41
   Dodecanoyl-ACP + Malonyl-acyl-carrierprotein- => CO2 + 3-oxotetradecanoyl-acp + ACP  (cytosol)
   Genes: RBE_RS00600 and RBE_RS00670

4. (3R)-3-Hydroxytetradecanoyl-[acyl-carrier-protein]:NADP+ oxidoreductase, EC 1.1.1.100, 2.3.1.85, 2.3.1.86
   NADP + HMA <=> NADPH + 3-oxotetradecanoyl-acp  (cytosol)
   Genes: RBE_RS00610

5. [Acyl-carrier-protein] acetyltransferase
   CoA + H+ + hexadecanoyl-acp <=> Palmitoyl-CoA + ACP  (cytosol)
   Genes: RBE_RS03510

6. Malonyl-CoA:[acyl-carrier-protein] S-malonyltransferase, EC 2.3.1.39, 2.3.1.85, 2.3.1.86
   H+ + Malonyl-CoA + ACP <=> CoA + Malonyl-acyl-carrierprotein-  (cytosol)
   Genes: RBE_RS03510

7. butyryl-[acyl-carrier protein]:malonyl-[acyl-carrier-protein] C-acyltransferase (decarboxylating), EC 2.3.1.179, 2.3.1.180, 2.3.1.41
   Butyryl-ACP + Malonyl-acyl-carrierprotein- => CO2 + 3-Oxohexanoyl-[acp] + ACP  (cytosol)
   Genes: RBE_RS00600 and RBE_RS00670

8. (3R)-3-Hydroxyhexanoyl-[acyl-carrier-protein]:NADP+ oxidoreductase, EC 1.1.1.100, 2.3.1.85, 2.3.1.86
   NADP + D-3-Hydroxyhexanoyl-[acp] <=> NADPH + 3-Oxohexanoyl-[acp]  (cytosol)
   Genes: RBE_RS00610

9. acetyl-CoA:[acyl-carrier-protein] S-acetyltransferase, EC 2.3.1.179, 2.3.1.180, 2.3.1.38
   Acetyl-CoA + ACP <=> CoA + Acetyl-ACP  (cytosol)
   Genes: RBE_RS00600 and RBE_RS00670

10. Acyl-[acyl-carrier-protein]:malonyl-[acyl-carrier-protein] C-acyltransferase (decarboxylating), EC 2.3.1.179, 2.3.1.180, 2.3.1.41
   Malonyl-acyl-carrierprotein- + Acetyl-ACP => CO2 + Acetoacetyl-ACP + ACP  (cytosol)
   Genes: RBE_RS00600 and RBE_RS00670

11. (3R)-3-Hydroxybutanoyl-[acyl-carrier protein]:NADP+ oxidoreductase, EC 1.1.1.100, 2.3.1.85, 2.3.1.86
   NADP + (R)-3-Hydroxybutanoyl-[acyl-carrier protein] <=> NADPH + Acetoacetyl-ACP  (cytosol)
   Genes: RBE_RS00610

12. fatty-acyl-ACP synthase (n-C14:0ACP), mitochondrial
   H2O + 2 NADP + CO2 + Myristoyl-ACP + ACP => 2 NADPH + 2 H+ + Dodecanoyl-ACP + Malonyl-acyl-carrierprotein-  (cytosol)

13. hexanoyl-[acyl-carrier protein]:malonyl-[acyl-carrier-protein] C-acyltransferase (decarboxylating), EC 2.3.1.179, 2.3.1.180, 2.3.1.41
   H+ + Hexanoyl-ACP + Malonyl-acyl-carrierprotein- => CO2 + 3-oxooctanoyl-acp + ACP  (cytosol)
   Genes: RBE_RS00600 and RBE_RS00670

14. (3R)-3-Hydroxyoctanoyl-[acyl-carrier-protein]:NADP+ oxidoreductase, EC 1.1.1.100, 2.3.1.85, 2.3.1.86
   NADP + (R)-3-Hydroxyoctanoyl-[acyl-carrier protein] <=> NADPH + H+ + 3-oxooctanoyl-acp  (cytosol)
   Genes: RBE_RS00610

15. Decanoyl-[acyl-carrier protein]:malonyl-[acyl-carrier-protein] C-acyltransferase (decarboxylating), EC 2.3.1.179, 2.3.1.180, 2.3.1.41
   Decanoyl-ACP + Malonyl-acyl-carrierprotein- => CO2 + 3-oxododecanoyl-acp + ACP  (cytosol)
   Genes: RBE_RS00600 and RBE_RS00670

16. (3R)-3-Hydroxydodecanoyl-[acyl-carrier-protein]:NADP+ oxidoreductase, EC 1.1.1.100, 2.3.1.85, 2.3.1.86
   NADP + D-3-Hydroxydodecanoyl-[acp] <=> NADPH + 3-oxododecanoyl-acp  (cytosol)
   Genes: RBE_RS00610

17. Tetradecanoyl-[acyl-carrier protein]:malonyl-[acyl-carrier-protein] C-acyltransferase (decarboxylating), EC 2.3.1.179, 2.3.1.180, 2.3.1.41
   Myristoyl-ACP + Malonyl-acyl-carrierprotein- => CO2 + 3-oxohexadecanoyl-acp + ACP  (cytosol)
   Genes: RBE_RS00600 and RBE_RS00670

18. (3R)-3-Hydroxypalmitoyl-[acyl-carrier-protein]:NADP+ oxidoreductase, EC 1.1.1.100, 2.3.1.85, 2.3.1.86
   NADP + R-3-hydroxypalmitoyl-acyl-carrierprotein- <=> NADPH + 3-oxohexadecanoyl-acp  (cytosol)
   Genes: RBE_RS00610

19. Octanoyl-[acyl-carrier protein]:malonyl-[acyl-carrier-protein] C-acyltransferase (decarboxylating), EC 2.3.1.179, 2.3.1.180, 2.3.1.41
   Octanoyl-ACP + Malonyl-acyl-carrierprotein- => CO2 + 3-oxodecanoyl-acp + ACP  (cytosol)
   Genes: RBE_RS00600 and RBE_RS00670

20. (3R)-3-Hydroxydecanoyl-[acyl-carrier-protein]:NADP+ oxidoreductase, EC 1.1.1.100, 2.3.1.85, 2.3.1.86
   NADP + (R)-3-Hydroxydecanoyl-[acyl-carrier protein] <=> NADPH + H+ + 3-oxodecanoyl-acp  (cytosol)
   Genes: RBE_RS00610

21. Decanoyl-[acyl-carrier protein]:malonyl-CoA C-acyltransferase(decarboxylating, oxoacyl- and enoyl-reducing), EC 1.3.1.9, 2.3.1.86
   NADH + 2 H+ + (2E)-Decenoyl-[acp] => NAD + Decanoyl-ACP  (cytosol)
   Genes: RBE_RS06510

22. Butyryl-[acyl-carrier protein]:malonyl-CoA C-acyltransferase(decarboxylating, oxoacyl- and enoyl-reducing), EC 1.3.1.9, 2.3.1.86
   NADH + 2 H+ + But-2-enoyl-[acyl-carrier protein] => NAD + Butyryl-ACP  (cytosol)
   Genes: RBE_RS06510

23. rxn07579, EC 1.3.1.-, 1.3.1.9
   NADH + H+ + (2E)-Octadecenoyl-[acp] <=> NAD + Stearoyl-[acyl-carrier protein]  (cytosol)
   Genes: RBE_RS06510

24. Octanoyl-[acyl-carrier protein]:malonyl-CoA C-acyltransferase(decarboxylating, oxoacyl- and enoyl-reducing), EC 1.3.1.9, 2.3.1.86
   NADH + H+ + (2E)-Octenoyl-[acp] => NAD + Octanoyl-ACP  (cytosol)
   Genes: RBE_RS06510

25. Hexadecanoyl-[acyl-carrier protein]:malonyl-CoA C-acyltransferase(decarboxylating, oxoacyl- and enoyl-reducing), EC 1.3.1.9, 2.3.1.86
   NADH + H+ + (2E)-Hexadecenoyl-[acp] => NAD + hexadecanoyl-acp  (cytosol)
   Genes: RBE_RS06510

26. Tetradecanoyl-[acyl-carrier protein]:malonyl-CoA C-acyltransferase(decarboxylating, oxoacyl- and enoyl-reducing), EC 1.3.1.9, 2.3.1.86
   NADH + 2 H+ + (2E)-Tetradecenoyl-[acp] => NAD + Myristoyl-ACP  (cytosol)
   Genes: RBE_RS06510

27. Hexanoyl-[acyl-carrier protein]:malonyl-CoA C-acyltransferase(decarboxylating, oxoacyl- and enoyl-reducing), EC 1.3.1.9, 2.3.1.86
   NADH + H+ + (2E)-Hexenoyl-[acp] => NAD + Hexanoyl-ACP  (cytosol)
   Genes: RBE_RS06510

28. Myristicoyl-CoA desaturase (n-C14:0CoA -> n-C14:1CoA)
   2 H2O + NADP + Tetradecenoyl-CoA => NADPH + O2 + 2 H+ + Myristoyl-CoA  (cytosol)

Subsystem: Fatty acid biosynthesis